One subsystem of AGORA2 Streptococcus mutans 21, a genome-scale metabolic model of Streptococcus mutans 21, version 2.01: 4 reactions and 3 genes.

- Dimethylallyl diphosphate + Isopentenyl diphosphate => Geranyl diphosphate + Diphosphate in the cytosol. Dimethylallyltranstransferase (EC 2.5.1.1), encoded by unknown genes and SMU93_RS08860 and unknown gene. Rhea 22411; KEGG R01658; MetaNetX MNXR97512.
- Geranyl diphosphate + Isopentenyl diphosphate => Farnesyl diphosphate + Diphosphate in the cytosol. Geranyltranstransferase (EC 2.5.1.10), encoded by unknown genes and SMU93_RS08860 and unknown gene) or SMU93_RS08860. Rhea 19364; KEGG R02003; MetaNetX MNXR99634.
- Farnesyl diphosphate + Isopentenyl diphosphate => Diphosphate + trans,trans,cis-Geranylgeranyl diphosphate in the cytosol. Farnesyltranstransferase (Trans, Trans, Cis-Geranylgeranyl Diphosphate-Generating) (EC 2.5.1.-), encoded by SMU93_RS04980. MetaNetX MNXR99666.
- H+ + NADH + O2 + squalene => (S)-2,3-epoxysqualene + H2O + NAD+ in the cytosol. Squalene epoxidase (nad[c]), encoded by WP_002265388.1. MetaNetX MNXR4898.

Subsystem: Cholesterol metabolism